blankName (saracardoso/Metabolic_Models): Aminoacyl-tRNA biosynthesis
Organism: Homo sapiens
20 reactions and 20 genes.

1. MAR05130, EC 6.1.1.1
   ATP + tRNA(tyr) + tyrosine -> AMP + L-tyrosyl-tRNA(tyr) + PPi  (cytosol)
   Genes: YARS1

2. MAR05131, EC 6.1.1.7
   alanine + ATP + tRNA(ala) -> AMP + L-alanyl-tRNA(ala) + PPi  (cytosol)
   Genes: AARS1

3. MAR05132, EC 6.1.1.19
   arginine + ATP + tRNA(arg) -> AMP + L-arginyl-tRNA(arg) + PPi  (cytosol)
   Genes: RARS1

4. MAR05133, EC 6.1.1.22
   asparagine + ATP + tRNA(asn) -> AMP + L-asparaginyl-tRNA(asn) + PPi  (cytosol)
   Genes: NARS1

5. MAR05134, EC 6.1.1.12
   aspartate + ATP + tRNA(asp) -> AMP + L-aspartyl-tRNA(asp) + PPi  (cytosol)
   Genes: DARS1

6. MAR05135, EC 6.1.1.16
   ATP + cysteine + tRNA(cys) -> AMP + L-cysteinyl-tRNA(cys) + PPi  (cytosol)
   Genes: CARS1

7. MAR05136, EC 6.1.1.18
   ATP + glutamine + tRNA(gln) -> AMP + L-glutaminyl-tRNA(gln) + PPi  (cytosol)
   Genes: QARS1

8. MAR05137, EC 6.1.1.17
   ATP + glutamate + tRNA(glu) -> AMP + L-glutamyl-tRNA(glu) + PPi  (cytosol)
   Genes: EPRS1

9. MAR05138, EC 6.1.1.14
   ATP + glycine + tRNA(gly) -> AMP + glycyl-tRNA(gly) + PPi  (cytosol)
   Genes: GARS1

10. MAR05139, EC 6.1.1.21
   ATP + histidine + tRNA(his) -> AMP + L-histidyl-tRNA(his) + PPi  (cytosol)
   Genes: HARS1

11. MAR05140, EC 6.1.1.5
   ATP + isoleucine + tRNA(ile) -> AMP + L-isoleucyl-tRNA(ile) + PPi  (cytosol)
   Genes: IARS1

12. MAR05141, EC 6.1.1.4
   ATP + leucine + tRNA(leu) -> AMP + L-leucyl-tRNA(leu) + PPi  (cytosol)
   Genes: LARS1

13. MAR05142, EC 6.1.1.6
   ATP + lysine + tRNA(lys) -> AMP + L-lysyl-tRNA(lys) + PPi  (cytosol)
   Genes: KARS1

14. MAR05143, EC 6.1.1.10
   ATP + methionine + tRNA(met) -> AMP + L-methionyl-tRNA(met) + PPi  (cytosol)
   Genes: MARS1

15. MAR05145, EC 6.1.1.20
   ATP + phenylalanine + tRNA(phe) -> AMP + L-phenylalanyl-tRNA(phe) + PPi  (cytosol)
   Genes: FARSB and FARSA

16. MAR05146, EC 6.1.1.15
   ATP + proline + tRNA(pro) -> AMP + L-prolyl-tRNA(pro) + PPi  (cytosol)
   Genes: EPRS1

17. MAR05147, EC 6.1.1.11
   ATP + serine + tRNA(ser) -> AMP + L-seryl-tRNA(ser) + PPi  (cytosol)
   Genes: SARS1

18. MAR05148, EC 6.1.1.3
   ATP + threonine + tRNA(thr) -> AMP + L-threonyl-tRNA(thr) + PPi  (cytosol)
   Genes: TARS1

19. MAR05149, EC 6.1.1.2
   ATP + tRNA(trp) + tryptophan -> AMP + L-tryptophanyl-tRNA(trp) + PPi  (cytosol)
   Genes: WARS1

20. MAR05150, EC 6.1.1.9
   ATP + tRNA(val) + valine -> AMP + L-valyl-tRNA(val) + PPi  (cytosol)
   Genes: VARS1